One subsystem of . (ModelSEED/MicrobiomeNotebooks), a genome-scale metabolic model of Slackia heliotrinireducens DSM 20476: 37 reactions and 16 genes.
The model file names no subsystems; reactions are grouped by the subsystem or pathway that their identifiers have in BiGG, VMH, KEGG or MetaCyc, so a group may be only a fragment of its pathway.

1. (3R)-3-Hydroxybutanoyl-[acyl-carrier-protein] hydro-lyase, EC 2.3.1.85, 2.3.1.86, 4.2.1.58
   (R)-3-Hydroxyoctanoyl-[acyl-carrier protein] <-> H2O + (2E)-Octenoyl-[acp]  (cytosol)
   Genes: LHPBBO_11290

2. Octanoyl-[acyl-carrier protein]:malonyl-CoA C-acyltransferase(decarboxylating, oxoacyl- and enoyl-reducing), EC 1.3.1.9, 2.3.1.86
   NADH + H+ + (2E)-Octenoyl-[acp] -> NAD + Octanoyl-ACP  (cytosol)
   Genes: LHPBBO_11315

3. fatty-acyl-ACP hydrolase, EC 3.1.2.-, 3.1.2.14
   H2O + Octanoyl-ACP -> H+ + octanoate + ACP  (cytosol)
   Genes: LHPBBO_00065

4. [Acyl-carrier-protein] acetyltransferase
   CoA + H+ + hexadecanoyl-acp <-> Palmitoyl-CoA + ACP  (cytosol)
   Genes: LHPBBO_11310

5. Malonyl-CoA:[acyl-carrier-protein] S-malonyltransferase, EC 2.3.1.39, 2.3.1.85, 2.3.1.86
   H+ + Malonyl-CoA + ACP <-> CoA + Malonyl-acyl-carrierprotein-  (cytosol)
   Genes: (LHPBBO_00105 or LHPBBO_03300 or LHPBBO_06265 or LHPBBO_11320) and LHPBBO_11310

6. butyryl-[acyl-carrier protein]:malonyl-[acyl-carrier-protein] C-acyltransferase (decarboxylating), EC 2.3.1.179, 2.3.1.180, 2.3.1.41
   Butyryl-ACP + Malonyl-acyl-carrierprotein- -> CO2 + 3-Oxohexanoyl-[acp] + ACP  (cytosol)
   Genes: LHPBBO_11300

7. (3R)-3-Hydroxyhexanoyl-[acyl-carrier-protein]:NADP+ oxidoreductase, EC 1.1.1.100, 2.3.1.85, 2.3.1.86
   NADP + D-3-Hydroxyhexanoyl-[acp] <-> NADPH + 3-Oxohexanoyl-[acp]  (cytosol)
   Genes: LHPBBO_11305

8. acetyl-CoA:[acyl-carrier-protein] S-acetyltransferase, EC 2.3.1.179, 2.3.1.180, 2.3.1.38
   Acetyl-CoA + ACP <-> CoA + Acetyl-ACP  (cytosol)
   Genes: LHPBBO_00105 or LHPBBO_03300 or LHPBBO_06265 or LHPBBO_11320

9. Acyl-[acyl-carrier-protein]:malonyl-[acyl-carrier-protein] C-acyltransferase (decarboxylating), EC 2.3.1.179, 2.3.1.180, 2.3.1.41
   Malonyl-acyl-carrierprotein- + Acetyl-ACP -> CO2 + Acetoacetyl-ACP + ACP  (cytosol)
   Genes: LHPBBO_11300

10. (3R)-3-Hydroxybutanoyl-[acyl-carrier protein]:NADP+ oxidoreductase, EC 1.1.1.100, 2.3.1.85, 2.3.1.86
   NADP + (R)-3-Hydroxybutanoyl-[acyl-carrier protein] <-> NADPH + Acetoacetyl-ACP  (cytosol)
   Genes: LHPBBO_11305

11. hexanoyl-[acyl-carrier protein]:malonyl-[acyl-carrier-protein] C-acyltransferase (decarboxylating), EC 2.3.1.179, 2.3.1.180, 2.3.1.41
   H+ + Hexanoyl-ACP + Malonyl-acyl-carrierprotein- -> CO2 + 3-oxooctanoyl-acp + ACP  (cytosol)
   Genes: LHPBBO_11300

12. (3R)-3-Hydroxyoctanoyl-[acyl-carrier-protein]:NADP+ oxidoreductase, EC 1.1.1.100, 2.3.1.85, 2.3.1.86
   NADP + (R)-3-Hydroxyoctanoyl-[acyl-carrier protein] <-> NADPH + H+ + 3-oxooctanoyl-acp  (cytosol)
   Genes: LHPBBO_11305

13. Decanoyl-[acyl-carrier protein]:malonyl-[acyl-carrier-protein] C-acyltransferase (decarboxylating), EC 2.3.1.179, 2.3.1.180, 2.3.1.41
   Decanoyl-ACP + Malonyl-acyl-carrierprotein- -> CO2 + 3-oxododecanoyl-acp + ACP  (cytosol)
   Genes: LHPBBO_11300

14. (3R)-3-Hydroxydodecanoyl-[acyl-carrier-protein]:NADP+ oxidoreductase, EC 1.1.1.100, 2.3.1.85, 2.3.1.86
   NADP + D-3-Hydroxydodecanoyl-[acp] <-> NADPH + 3-oxododecanoyl-acp  (cytosol)
   Genes: LHPBBO_11305

15. dodecanoyl-[acyl-carrier-protein]:malonyl-[acyl-carrier-protein] C-acyltransferase (decarboxylating), EC 2.3.1.179, 2.3.1.180, 2.3.1.41
   Dodecanoyl-ACP + Malonyl-acyl-carrierprotein- -> CO2 + 3-oxotetradecanoyl-acp + ACP  (cytosol)
   Genes: LHPBBO_11300

16. (3R)-3-Hydroxytetradecanoyl-[acyl-carrier-protein]:NADP+ oxidoreductase, EC 1.1.1.100, 2.3.1.85, 2.3.1.86
   NADP + HMA <-> NADPH + 3-oxotetradecanoyl-acp  (cytosol)
   Genes: LHPBBO_11305

17. Tetradecanoyl-[acyl-carrier protein]:malonyl-[acyl-carrier-protein] C-acyltransferase (decarboxylating), EC 2.3.1.179, 2.3.1.180, 2.3.1.41
   Myristoyl-ACP + Malonyl-acyl-carrierprotein- -> CO2 + 3-oxohexadecanoyl-acp + ACP  (cytosol)
   Genes: LHPBBO_11300

18. (3R)-3-Hydroxypalmitoyl-[acyl-carrier-protein]:NADP+ oxidoreductase, EC 1.1.1.100, 2.3.1.85, 2.3.1.86
   NADP + R-3-hydroxypalmitoyl-acyl-carrierprotein- <-> NADPH + 3-oxohexadecanoyl-acp  (cytosol)
   Genes: LHPBBO_11305

19. Octanoyl-[acyl-carrier protein]:malonyl-[acyl-carrier-protein] C-acyltransferase (decarboxylating), EC 2.3.1.179, 2.3.1.180, 2.3.1.41
   Octanoyl-ACP + Malonyl-acyl-carrierprotein- -> CO2 + 3-oxodecanoyl-acp + ACP  (cytosol)
   Genes: LHPBBO_11300

20. (3R)-3-Hydroxydecanoyl-[acyl-carrier-protein]:NADP+ oxidoreductase, EC 1.1.1.100, 2.3.1.85, 2.3.1.86
   NADP + (R)-3-Hydroxydecanoyl-[acyl-carrier protein] <-> NADPH + H+ + 3-oxodecanoyl-acp  (cytosol)
   Genes: LHPBBO_11305

21. (3R)-3-Hydroxybutanoyl-[acyl-carrier-protein] hydro-lyase, EC 4.2.1.58
   (R)-3-Hydroxybutanoyl-[acyl-carrier protein] <-> H2O + But-2-enoyl-[acyl-carrier protein]  (cytosol)
   Genes: LHPBBO_11290

22. Butyryl-[acyl-carrier protein]:malonyl-CoA C-acyltransferase(decarboxylating, oxoacyl- and enoyl-reducing), EC 1.3.1.9, 2.3.1.86
   NADH + 2 H+ + But-2-enoyl-[acyl-carrier protein] -> NAD + Butyryl-ACP  (cytosol)
   Genes: LHPBBO_11315

23. (3R)-3-Hydroxypalmitoyl-[acyl-carrier-protein] hydro-lyase, EC 2.3.1.85, 2.3.1.86, 4.2.1.59
   HMA <-> H2O + (2E)-Tetradecenoyl-[acp]  (cytosol)
   Genes: LHPBBO_11290

24. Tetradecanoyl-[acyl-carrier protein]:malonyl-CoA C-acyltransferase(decarboxylating, oxoacyl- and enoyl-reducing), EC 1.3.1.9, 2.3.1.86
   NADH + 2 H+ + (2E)-Tetradecenoyl-[acp] -> NAD + Myristoyl-ACP  (cytosol)
   Genes: LHPBBO_11315

25. (3R)-3-Hydroxybutanoyl-[acyl-carrier-protein] hydro-lyase, EC 2.3.1.85, 2.3.1.86, 4.2.1.58
   D-3-Hydroxyhexanoyl-[acp] <-> H2O + (2E)-Hexenoyl-[acp]  (cytosol)
   Genes: LHPBBO_11290

26. Hexanoyl-[acyl-carrier protein]:malonyl-CoA C-acyltransferase(decarboxylating, oxoacyl- and enoyl-reducing), EC 1.3.1.9, 2.3.1.86
   NADH + H+ + (2E)-Hexenoyl-[acp] -> NAD + Hexanoyl-ACP  (cytosol)
   Genes: LHPBBO_11315

27. (3R)-3-Hydroxybutanoyl-[acyl-carrier-protein] hydro-lyase, EC 2.3.1.85, 2.3.1.86, 4.2.1.58
   D-3-Hydroxydodecanoyl-[acp] <-> H2O + (2E)-Dodecenoyl-[acp]  (cytosol)
   Genes: LHPBBO_11290

28. Dodecanoyl-[acyl-carrier protein]:malonyl-CoA C-acyltransferase(decarboxylating, oxoacyl- and enoyl-reducing), EC 1.3.1.9, 2.3.1.86
   NADH + 2 H+ + (2E)-Dodecenoyl-[acp] -> NAD + Dodecanoyl-ACP  (cytosol)
   Genes: LHPBBO_11315

29. Dodecanoyl-[acyl-carrier-protein] hydrolase, EC 3.1.2.14, 3.1.2.21
   H2O + Dodecanoyl-ACP -> H+ + ddca + ACP  (cytosol)
   Genes: LHPBBO_00065

30. Acetyl-CoA:carbon-dioxide ligase (ADP-forming), EC 6.4.1.2
   ATP + Acetyl-CoA + H2CO3 -> ADP + Phosphate + H+ + Malonyl-CoA  (cytosol)
   Genes: LHPBBO_11275 or LHPBBO_11280

31. (3R)-3-Hydroxypalmitoyl-[acyl-carrier-protein] hydro-lyase, EC 2.3.1.85, 2.3.1.86, 4.2.1.61
   R-3-hydroxypalmitoyl-acyl-carrierprotein- <-> H2O + (2E)-Hexadecenoyl-[acp]  (cytosol)
   Genes: LHPBBO_11290

32. Hexadecanoyl-[acyl-carrier protein]:malonyl-CoA C-acyltransferase(decarboxylating, oxoacyl- and enoyl-reducing), EC 1.3.1.9, 2.3.1.86
   NADH + H+ + (2E)-Hexadecenoyl-[acp] -> NAD + hexadecanoyl-acp  (cytosol)
   Genes: LHPBBO_11315

33. Oleoyl-[acyl-carrier-protein] hydrolase, EC 2.3.1.85, 3.1.2.14
   H2O + hexadecanoyl-acp -> Palmitate + ACP  (cytosol)
   Genes: LHPBBO_00065

34. Palmitate:CoA ligase (AMP-forming), EC 6.2.1.3
   ATP + CoA + Palmitate -> PPi + AMP + H+ + Palmitoyl-CoA  (cytosol)
   Genes: LHPBBO_00025 or LHPBBO_00620 or LHPBBO_03315 or LHPBBO_07205

35. (3R)-3-Hydroxybutanoyl-[acyl-carrier-protein] hydro-lyase, EC 2.3.1.85, 2.3.1.86, 4.2.1.58
   (R)-3-Hydroxydecanoyl-[acyl-carrier protein] <-> H2O + H+ + (2E)-Decenoyl-[acp]  (cytosol)
   Genes: LHPBBO_11290

36. Decanoyl-[acyl-carrier protein]:malonyl-CoA C-acyltransferase(decarboxylating, oxoacyl- and enoyl-reducing), EC 1.3.1.9, 2.3.1.86
   NADH + 2 H+ + (2E)-Decenoyl-[acp] -> NAD + Decanoyl-ACP  (cytosol)
   Genes: LHPBBO_11315

37. fatty-acyl-ACP hydrolase, EC 3.1.2.-, 3.1.2.14
   H2O + Decanoyl-ACP -> H+ + Decanoate + ACP  (cytosol)
   Genes: LHPBBO_00065

Genes: LHPBBO_11290, LHPBBO_11300, LHPBBO_11315, LHPBBO_11310, LHPBBO_11305, LHPBBO_00065, LHPBBO_00105, LHPBBO_03300, LHPBBO_06265, LHPBBO_11320, LHPBBO_00025, LHPBBO_00620, LHPBBO_03315, LHPBBO_07205, LHPBBO_11275, LHPBBO_11280

Subsystem: Fatty acid biosynthesis